Fatty acid elongation in Clostridioides difficile R20291
Subsystem of Clostridium difficile R20291 (csbl/Jenior_CdifficileGENRE_2021), a genome-scale metabolic model of Clostridioides difficile R20291. It holds 6 reactions and 1 gene.
The model file names no subsystems; reactions are grouped by the subsystem or pathway that their identifiers have in BiGG, VMH, KEGG or MetaCyc, so a group may be only a fragment of its pathway.

1. Hexanoyl-CoA:acetyl-CoA C-acyltransferase, EC 2.3.1.16
   Acetyl-CoA + Hexanoyl-CoA <-> CoA + 3-Oxooctanoyl-CoA  (cytosol)
   Genes: 645463.3.peg.2970

2. Octanoyl-CoA:acetyl-CoA C-acyltransferase, EC 2.3.1.16
   Acetyl-CoA + Octanoyl-CoA <-> CoA + 3-Oxodecanoyl-CoA  (cytosol)
   Genes: 645463.3.peg.2970

3. myristoyl-CoA:acetylCoA C-myristoyltransferase, EC 2.3.1.155, 2.3.1.16
   Acetyl-CoA + Myristoyl-CoA <-> CoA + 3-Oxopalmitoyl-CoA  (cytosol)
   Genes: 645463.3.peg.2970

4. Decanoyl-CoA:acetyl-CoA C-acyltransferase, EC 2.3.1.16
   Acetyl-CoA + Decanoyl-CoA <-> CoA + 3-Oxododecanoyl-CoA  (cytosol)
   Genes: 645463.3.peg.2970

5. butanoyl-CoA:acetyl-CoA C-butanoyltransferase, EC 2.3.1.16, 2.3.1.9
   Acetyl-CoA + Butyryl-CoA <-> CoA + 3-Oxohexanoyl-CoA  (cytosol)

6. Lauroyl-CoA:acetyl-CoA C-acyltransferase, EC 2.3.1.16
   Acetyl-CoA + Lauroyl-CoA <-> CoA + 3-Oxotetradecanoyl-CoA  (cytosol)
   Genes: 645463.3.peg.2970